Reactions with no subsystem in an organism or community that the file does not name (part 8 of 8)
Subsystem of Model Exported from COBRA Toolbox (pwendering/COMMIT), a genome-scale metabolic model of an organism or community that the file does not name. It holds 1636 reactions and 866 genes.

- H+ + 5-Amino-6-(5'-phosphoribosylamino)uracil + NADPH => 5-Amino-6-(5'-phosphoribitylamino)uracil + NADP+ in the cytosol. MNXR95898_c, encoded by Soil522|Soil522.peg.219.
- 5-Amino-6-(5'-phosphoribitylamino)uracil + H2O => 4-(1-D-Ribitylamino)-5-aminouracil + Phosphate in the cytosol. MNXR96145_c, no gene assigned.
- 3 H2O + GTP => 2 H+ + Diphosphate + Formate + 2,5-Diamino-6-(ribosylamino)-4-(3H)-pyrimidinone 5'-phosphate in the cytosol. MNXR100455_c, encoded by Soil522|Soil522.peg.4753 or Soil522|Soil522.peg.744.
- H+ + H2O + 2,5-Diamino-6-(ribosylamino)-4-(3H)-pyrimidinone 5'-phosphate => Ammonium + 5-Amino-6-(5'-phosphoribosylamino)uracil in the cytosol. MNXR97435_c, encoded by Soil522|Soil522.peg.219.
- H+ + H2O + GTP => Ammonium + XTP in the cytosol. MNXR100459_c, spontaneous (no gene).
- XTP + H2O => H+ + Diphosphate + Xanthosine 5'-phosphate in the cytosol. MNXR138659_c, encoded by Soil522|Soil522.peg.2573.
- XTP + H2O => H+ + Diphosphate + XMP in the cytosol. MNXR102051_c, encoded by Soil522|Soil522.peg.2573.
- (S)-3-Hydroxydodecanoyl-CoA + NAD+ => H+ + NADH + 3-Oxododecanoyl-CoA in the cytosol. MNXR100546_c_2, encoded by Soil522|Soil522.peg.1805.
- CoA + 3-Oxododecanoyl-CoA => Acetyl-CoA + Decanoyl CoA in the cytosol. MNXR95200_c, encoded by Soil522|Soil522.peg.3850 or Soil522|Soil522.peg.2108.
- Decanoyl CoA + NAD+ <=> H+ + NADH + Trans-Dec-2-enoyl-CoA in the cytosol. MNXR95312_c, encoded by Soil522|Soil522.peg.2107 or Soil522|Soil522.peg.2110.
- H2O + Trans-Dec-2-enoyl-CoA => (S)-3-Hydroxydecanoyl-CoA in the cytosol. MNXR97889_c, encoded by Soil522|Soil522.peg.2109 or Soil522|Soil522.peg.327 or Soil522|Soil522.peg.4714.
- (S)-3-Hydroxydecanoyl-CoA + NAD+ => H+ + NADH + 3-Oxodecanoyl-CoA in the cytosol. MNXR100545_c_2, encoded by Soil522|Soil522.peg.1805.
- CoA + 3-Oxodecanoyl-CoA => Acetyl-CoA + Octanoyl-CoA (n-C8:0CoA) in the cytosol. MNXR95198_c, encoded by Soil522|Soil522.peg.3850 or Soil522|Soil522.peg.2108.
- H2O + Octanoyl-CoA (n-C8:0CoA) => H+ + CoA + Octanoate (n-C8:0) in the cytosol. MNXR99140_c, no gene assigned.
- CoA + ATP + Octanoate (n-C8:0) => Diphosphate + AMP + Octanoyl-CoA (n-C8:0CoA) in the cytosol. MNXR99205_c, encoded by Soil522|Soil522.peg.4689.
- FAD + Decanoyl CoA <=> FADH2 + Trans-Dec-2-enoyl-CoA in the cytosol. MNXR109095_c, encoded by Soil522|Soil522.peg.4712 or Soil522|Soil522.peg.2110.
- D-Mannitol + NAD+ => H+ + NADH + D-Fructose in the cytosol. MNXR138623_c, encoded by Soil522|Soil522.peg.5400.
- D-Mannitol + NAD+ <=> H+ + NADH + D-Mannose in the cytosol. MNXR101676_c, encoded by Soil522|Soil522.peg.5400.
- H2O + NAD+ => 2 H+ + AMP + NMN in the cytosol. MNXR101861_c, encoded by Soil522|Soil522.peg.3028 or Soil522|Soil522.peg.4500.
- H+ + ATP + NMN => Diphosphate + NAD+ in the cytosol. MNXR95841_c, encoded by Soil522|Soil522.peg.576.
- H2O + NMN => N Ribosylnicotinamide + Phosphate in the cytosol. MNXR101970_c, encoded by Soil522|Soil522.peg.4034.
- N Ribosylnicotinamide + ATP => H+ + NMN + ADP in the cytosol. MNXR104069_c, encoded by Soil522|Soil522.peg.5708.
- H2O + NMN => 2 Ammonium + Nicotinate D-ribonucleotide in the cytosol. MNXR101969_c, encoded by Soil522|Soil522.peg.1113.
- H+ + NADH + Menaquinone 7 => Menaquinol 7 + NAD+ in the cytosol. MNXR101871_c, encoded by Soil522|Soil522.peg.1751 or Soil522|Soil522.peg.1770 or Soil522|Soil522.peg.2393.
- H+ + NADH + Ubiquinone-8 => Ubiquinol-8 + NAD+ in the cytosol. MNXR101872_c, encoded by Soil522|Soil522.peg.1770 or Soil522|Soil522.peg.3294.
- ATP + NAD+ => H+ + NADP+ + ADP in the cytosol. MNXR101882_c, encoded by Soil522|Soil522.peg.3155.
- GTP + NAD+ => H+ + GDP + NADP+ in the cytosol. MNXR101883_c, encoded by Soil522|Soil522.peg.3155.
- H+ + Ubiquinone-8 + NADPH => Ubiquinol-8 + NADP+ in the cytosol. MNXR101891_c, encoded by Soil522|Soil522.peg.3455.
- H2O + ATP => H+ + ADP + Phosphate in the cytosol. MNXR96131_c, encoded by Soil522|Soil522.peg.4430 or Soil522|Soil522.peg.76 or Soil522|Soil522.peg.966.
- H2O + GTP => H+ + GDP + Phosphate in the cytosol. MNXR102043_c, encoded by Soil522|Soil522.peg.966.
- H2O + GTP => H+ + Diphosphate + GMP in the cytosol. MNXR102052_c, encoded by Soil522|Soil522.peg.4418 or Soil522|Soil522.peg.5877.
- H2O + ATP => H+ + Diphosphate + AMP in the cytosol. MNXR102054_c, encoded by Soil522|Soil522.peg.4418.
- H2O + GTP => Inorganic triphosphate + Guanosine in the cytosol. MNXR102058_c, encoded by Soil522|Soil522.peg.3218.
- Guanosine + Phosphate => Guanine + Alpha-D-Ribose 1-phosphate in the cytosol. MNXR103345_c, encoded by Soil522|Soil522.peg.207.
- H2O + Guanosine => D-Ribose + Guanine in the cytosol. MNXR100392_c, encoded by Soil522|Soil522.peg.518 or Soil522|Soil522.peg.520.
- H+ + Orotidine 5'-phosphate => CO2 + UMP in the cytosol. MNXR102190_c, encoded by Soil522|Soil522.peg.1285 or Soil522|Soil522.peg.2900 or Soil522|Soil522.peg.5594.
- H2O + 1,2-didodecanoyl-sn-glycerol 3-phosphate => 1,2-Diacyl-sn-glycerol (didodecanoyl, n-C12:0) + Phosphate in the extracellular space. MNXR102347_e, no gene assigned.
- H2O + 1,2-dihexadec-9-enoyl-sn-glycerol 3-phosphate => 1,2-Diacyl-sn-glycerol (dihexadec-9-enoyl, n-C16:1) + Phosphate in the extracellular space. MNXR102353_e, no gene assigned.
- H2O + 1,2-dioctadecanoyl-sn-glycerol 3-phosphate => 1,2-Diacyl-sn-glycerol (dioctadecanoyl, n-C18:0) + Phosphate in the extracellular space. MNXR102354_e, no gene assigned.
- ATP + D-Tagatose 6-phosphate => H+ + D-Tagatose 1,6-biphosphate + ADP in the cytosol. MNXR102509_c, encoded by Soil522|Soil522.peg.24.
- H2O + Phosphatidylglycerophosphate (didodecanoyl, n-C12:0) => Phosphatidylglycerol (didodecanoyl, n-C12:0) + Phosphate in the extracellular space. MNXR102560_e, no gene assigned.
- Phosphatidylglycerol (didodecanoyl, n-C12:0) + H2O => H+ + Dodecanoate (n-C12:0) + 1-Acyl-sn-glycero-3-phosphoglycerol (n-C12:0) in the extracellular space. MNXR103003_e, no gene assigned.
- H2O + 1-Acyl-sn-glycero-3-phosphoglycerol (n-C12:0) => H+ + Dodecanoate (n-C12:0) + Glycerophosphoglycerol in the extracellular space. MNXR101155_e, encoded by Soil522|Soil522.peg.4815.
- H2O + Phosphatidylglycerophosphate (ditetradecanoyl, n-C14:0) => Phosphatidylglycerol (ditetradecanoyl, n-C14:0) + Phosphate in the extracellular space. MNXR102561_e, no gene assigned.
- H2O + Phosphatidylglycerol (ditetradecanoyl, n-C14:0) => H+ + Tetradecanoate (n-C14:0) + 1-Acyl-sn-glycero-3-phosphoglycerol (n-C14:0) in the extracellular space. MNXR103004_e, no gene assigned.
- H2O + 1-Acyl-sn-glycero-3-phosphoglycerol (n-C14:0) => H+ + Tetradecanoate (n-C14:0) + Glycerophosphoglycerol in the extracellular space. MNXR101156_e, encoded by Soil522|Soil522.peg.4815.
- H2O + Phosphatidylglycerophosphate (ditetradec-7-enoyl, n-C14:1) => Phosphatidylglycerol (ditetradec-7-enoyl, n-C14:1) + Phosphate in the extracellular space. MNXR102562_e, no gene assigned.
- H2O + Phosphatidylglycerol (ditetradec-7-enoyl, n-C14:1) => H+ + Tetradecenoate (n-C14:1) + 1-Acyl-sn-glycero-3-phosphoglycerol (n-C14:1) in the extracellular space. MNXR103005_e, no gene assigned.
- H2O + 1-Acyl-sn-glycero-3-phosphoglycerol (n-C14:1) => H+ + Glycerophosphoglycerol + Tetradecenoate (n-C14:1) in the extracellular space. MNXR101157_e, encoded by Soil522|Soil522.peg.4815.
- H2O + Phosphatidylglycerophosphate (dihexadecanoyl, n-C16:0) => Phosphatidylglycerol (dihexadecanoyl, n-C16:0) + Phosphate in the extracellular space. MNXR102563_e, no gene assigned.
- H2O + Phosphatidylglycerol (dihexadecanoyl, n-C16:0) => H+ + Hexadecanoate (n-C16:0) + 1-Acyl-sn-glycero-3-phosphoglycerol (n-C16:0) in the extracellular space. MNXR103006_e, no gene assigned.
- H2O + 1-Acyl-sn-glycero-3-phosphoglycerol (n-C16:0) => H+ + Hexadecanoate (n-C16:0) + Glycerophosphoglycerol in the extracellular space. MNXR101158_e, encoded by Soil522|Soil522.peg.4815.
- H2O + Phosphatidylglycerophosphate (dihexadec-9-enoyl, n-C16:1) => Phosphatidylglycerol (dihexadec-9-enoyl, n-C16:1) + Phosphate in the extracellular space. MNXR102565_e, no gene assigned.
- H2O + Phosphatidylglycerol (dihexadec-9-enoyl, n-C16:1) => H+ + 1-Acyl-sn-glycero-3-phosphoglycerol (n-C16:1) + Hexadecenoate (n-C16:1) in the extracellular space. MNXR103007_e, no gene assigned.
- H2O + 1-Acyl-sn-glycero-3-phosphoglycerol (n-C16:1) => H+ + Glycerophosphoglycerol + Hexadecenoate (n-C16:1) in the extracellular space. MNXR101159_e, encoded by Soil522|Soil522.peg.4815.
- H2O + Phosphatidylglycerophosphate (dioctadecanoyl, n-C18:0) => Phosphatidylglycerol (dioctadecanoyl, n-C18:0) + Phosphate in the extracellular space. MNXR102566_e, no gene assigned.
- H2O + Phosphatidylglycerol (dioctadecanoyl, n-C18:0) => H+ + Octadecanoate (n-C18:0) + 1-Acyl-sn-glycero-3-phosphoglycerol (n-C18:0) in the extracellular space. MNXR103008_e, no gene assigned.
- H2O + 1-Acyl-sn-glycero-3-phosphoglycerol (n-C18:0) => H+ + Octadecanoate (n-C18:0) + Glycerophosphoglycerol in the extracellular space. MNXR101160_e, encoded by Soil522|Soil522.peg.4815.
- H2O + Phosphatidylglycerophosphate (dioctadec-11-enoyl, n-C18:1) => Phosphatidylglycerol (dioctadec-11-enoyl, n-C18:1) + Phosphate in the extracellular space. MNXR102567_e, no gene assigned.
- 2 Phosphatidylglycerol (dioctadec-11-enoyl, n-C18:1) <=> Cardiolipin (tetraoctadec-11-enoyl, n-C18:1) + Glycerol in the extracellular space. MNXR96788_e, no gene assigned.
- H2O + Cardiolipin (tetraoctadec-11-enoyl, n-C18:1) => H+ + Phosphatidylglycerol (dioctadec-11-enoyl, n-C18:1) + 1,2-dioctadec-11-enoyl-sn-glycerol 3-phosphate in the extracellular space. MNXR96780_e, no gene assigned.
- Phosphatidylglycerol (dioctadec-11-enoyl, n-C18:1) + H2O => H+ + Octadecenoate (n-C18:1) + 1-Acyl-sn-glycero-3-phosphoglycerol (n-C18:1) in the extracellular space. MNXR103009_e, no gene assigned.
- H2O + 1-Acyl-sn-glycero-3-phosphoglycerol (n-C18:1) => H+ + Octadecenoate (n-C18:1) + Glycerophosphoglycerol in the extracellular space. MNXR101161_e, encoded by Soil522|Soil522.peg.4815.
- H2O + 1,2-dioctadec-11-enoyl-sn-glycerol 3-phosphate => 1,2-Diacyl-sn-glycerol (dioctadec-11-enoyl, n-C18:1) + Phosphate in the extracellular space. MNXR102356_e, no gene assigned.
- H2O + 1,2-dioctadec-11-enoyl-sn-glycerol 3-phosphate => H+ + Octadecenoate (n-C18:1) + 1-octadec-11-enoyl-sn-glycerol 3-phosphate in the extracellular space. MNXR102995_e, no gene assigned.
- H2O + 1-octadec-11-enoyl-sn-glycerol 3-phosphate => H+ + Octadecenoate (n-C18:1) + Glycerol 3-phosphate in the extracellular space. MNXR101147_e, encoded by Soil522|Soil522.peg.4815.
- H2O + Phosphatidylethanolamine (didodecanoyl, n-C12:0) => H+ + Dodecanoate (n-C12:0) + 2-Acyl-sn-glycero-3-phosphoethanolamine (n-C12:0) in the extracellular space. MNXR102974_e, no gene assigned.
- H2O + 1,2-ditetradecanoyl-sn-glycerol 3-phosphate => H+ + Tetradecanoate (n-C14:0) + 1-tetradecanoyl-sn-glycerol 3-phosphate in the extracellular space. MNXR102990_e, no gene assigned.
- H2O + 1-tetradecanoyl-sn-glycerol 3-phosphate => H+ + Tetradecanoate (n-C14:0) + Glycerol 3-phosphate in the extracellular space. MNXR101142_e, encoded by Soil522|Soil522.peg.4815.
- H2O + 1,2-ditetradec-7-enoyl-sn-glycerol 3-phosphate => H+ + Tetradecenoate (n-C14:1) + 1-tetradec-7-enoyl-sn-glycerol 3-phosphate in the extracellular space. MNXR102991_e, no gene assigned.
- H2O + 1-tetradec-7-enoyl-sn-glycerol 3-phosphate => H+ + Tetradecenoate (n-C14:1) + Glycerol 3-phosphate in the extracellular space. MNXR101143_e, encoded by Soil522|Soil522.peg.4815.
- 1,2-dihexadecanoyl-sn-glycerol 3-phosphate + H2O => H+ + Hexadecanoate (n-C16:0) + 1-hexadecanoyl-sn-glycerol 3-phosphate in the extracellular space. MNXR102992_e, no gene assigned.
- H2O + 1-hexadecanoyl-sn-glycerol 3-phosphate => H+ + Hexadecanoate (n-C16:0) + Glycerol 3-phosphate in the extracellular space. MNXR101144_e, encoded by Soil522|Soil522.peg.4815.
- Diphosphate + H2O => H+ + 2 Phosphate in the cytosol. MNXR100808_c, encoded by Soil522|Soil522.peg.2593 or Soil522|Soil522.peg.2606 or Soil522|Soil522.peg.2868.
- Diphosphate + ATP => Inorganic triphosphate + ADP in the cytosol. MNXR103113_c, encoded by Soil522|Soil522.peg.1671 or Soil522|Soil522.peg.2594.
- ATP + Phosphate => Diphosphate + ADP in the cytosol. MNXR103114_c, encoded by Soil522|Soil522.peg.1671.
- H+ + ATP + Sulfate => Diphosphate + Adenosine 5'-phosphosulfate in the cytosol. MNXR104240_c, encoded by Soil522|Soil522.peg.3177 or Soil522|Soil522.peg.4508.
- Adenosine 5'-phosphosulfate + ATP => H+ + 3'-Phosphoadenylyl sulfate + ADP in the cytosol. MNXR95159_c, encoded by Soil522|Soil522.peg.5571 or Soil522|Soil522.peg.806.
- H2O + 3'-Phosphoadenylyl sulfate <=> Adenosine 5'-phosphosulfate + Phosphate in the cytosol. MNXR96322_c, encoded by Soil522|Soil522.peg.1086.
- H2O + ATP + GTP + Sulfate => Diphosphate + Adenosine 5'-phosphosulfate + GDP + Phosphate in the cytosol. MNXR104241_c, encoded by Soil522|Soil522.peg.3177 or Soil522|Soil522.peg.4546.
- L-Cysteate => CO2 + Taurine in the cytosol. MNXR101032_c, no gene assigned.
- N-Succinyl-LL-2,6-diaminoheptanedioate + H2O => Succinate + LL-2,6-Diaminoheptanedioate in the cytosol. MNXR104300_c, encoded by Soil522|Soil522.peg.3665.
- LL-2,6-Diaminoheptanedioate <=> Meso-2,6-Diaminoheptanedioate in the cytosol. MNXR97143_c, encoded by Soil522|Soil522.peg.950.
- H+ + Meso-2,6-Diaminoheptanedioate => CO2 + L-Lysine in the cytosol. MNXR97141_c, encoded by Soil522|Soil522.peg.217 or Soil522|Soil522.peg.3984.
- L-Allo-threonine => Glycine + Acetaldehyde in the cytosol. MNXR104834_c, no gene assigned.
- Ubiquinone-8 + FADH2 => H+ + Ubiquinol-8 + FAD in the cytosol. MNXR104630_c, encoded by (Soil522|Soil522.peg.1731 and Soil522|Soil522.peg.1732) or Soil522|Soil522.peg.1733.
- 3 H2O + GTP => 3 H+ + Diphosphate + Formate + 2 5 Diamino 6 5 phosphoribosylamino 4 pyrimidineone in the cytosol. MNXR141834_c, encoded by Soil522|Soil522.peg.221 or Soil522|Soil522.peg.4753 or Soil522|Soil522.peg.744.
- H+ + H2O + 2 5 Diamino 6 5 phosphoribosylamino 4 pyrimidineone => Ammonium + 5-Amino-6-(5'-phosphoribosylamino)uracil in the cytosol. MNXR141996_c, encoded by Soil522|Soil522.peg.219 and Soil522|Soil522.peg.219.
- 2 Hydrogen peroxide => 2 H2O + O2 in the cytosol. MNXR96455_c, encoded by Soil522|Soil522.peg.3962 or Soil522|Soil522.peg.5695.
- H+ + NADH + Dihydrobiopterin <=> Tetrahydrobiopterin + NAD+ in the cytosol. MNXR139064_c, encoded by Soil522|Soil522.peg.2384 or Soil522|Soil522.peg.1864.
- H+ + NADPH + Dihydrobiopterin <=> NADP+ + Tetrahydrobiopterin in the cytosol. MNXR139065_c, encoded by Soil522|Soil522.peg.1864 or Soil522|Soil522.peg.2384.
- 2 3 Dihydroxy 3 methylvalerate => H2O + (S)-3-Methyl-2-oxopentanoate in the cytosol. MNXR134508_c, encoded by Soil522|Soil522.peg.3757 or Soil522|Soil522.peg.521.
- H2O + NADP+ + 2 5 Dioxopentanoate => 2 H+ + 2-Oxoglutarate + NADPH in the cytosol. MNXR106443_c, encoded by Soil522|Soil522.peg.3690.
- Sirohydrochlorin + Co2+ <=> 2 H+ + Cobalt precorrin 2 in the cytosol. MNXR134594_c, encoded by Soil522|Soil522.peg.3075.
- Chitobiose + H2O => 2 N Acetyl D glucosamine in the cytosol. MNXR95628_c, encoded by Soil522|Soil522.peg.1215.
- H+ + H2O + L 2 Lysophosphatidylethanolamine => Octadecanoate (n-C18:0) + Glycerophosphoethanolamine in the cytosol. MNXR142315_c, encoded by Soil522|Soil522.peg.5367.
- Stachyose + H2O => D-Galactose + Raffinose in the cytosol. MNXR100010_c, encoded by Soil522|Soil522.peg.4113 or Soil522|Soil522.peg.1663 or Soil522|Soil522.peg.2782 or Soil522|Soil522.peg.4216 or Soil522|Soil522.peg.1395 or Soil522|Soil522.peg.4670 or Soil522|Soil522.peg.3767 or Soil522|Soil522.peg.1396.
- H2O + Raffinose => Sucrose + D-Galactose in the cytosol. MNXR103419_c, encoded by Soil522|Soil522.peg.4216.
- Sucrose + H2O => D-Glucose + D-Fructose in the cytosol. MNXR138841_c, encoded by Soil522|Soil522.peg.1154 or Soil522|Soil522.peg.2370 or Soil522|Soil522.peg.3824.
- 2 Sucrose + ATP <=> H+ + ADP + 2 Sucrose 6-phosphate in the cytosol. MNXR140540_c, encoded by Soil522|Soil522.peg.1663 or Soil522|Soil522.peg.4216.
- H2O + Sucrose 6-phosphate => D-Glucose 6-phosphate + D-Fructose in the cytosol. MNXR138350_c, encoded by Soil522|Soil522.peg.1154 or Soil522|Soil522.peg.2370.
- H2O + 2 Sucrose 6-phosphate => beta-D-fructofuranose + Beta D glucose 6 phosphate in the cytosol. MNXR139974_c, encoded by Soil522|Soil522.peg.484 or Soil522|Soil522.peg.836 or Soil522|Soil522.peg.2370 or Soil522|Soil522.peg.3302 or Soil522|Soil522.peg.3786 or Soil522|Soil522.peg.4245 or Soil522|Soil522.peg.4913 or Soil522|Soil522.peg.5881.
- beta-D-fructofuranose + ATP => H+ + ADP + 2 β-D-fructofuranose 6-phosphate in the cytosol. MNXR95167_c, encoded by Soil522|Soil522.peg.837 or Soil522|Soil522.peg.1447 or Soil522|Soil522.peg.3303 or Soil522|Soil522.peg.3787 or Soil522|Soil522.peg.5245 or Soil522|Soil522.peg.5880.
- 2 Sucrose + H2O <=> beta-D-fructofuranose + alpha-D-glucopyranose in the cytosol. MNXR104242_c, encoded by Soil522|Soil522.peg.2371 or Soil522|Soil522.peg.3302 or Soil522|Soil522.peg.2370 or Soil522|Soil522.peg.1432 or Soil522|Soil522.peg.5881 or Soil522|Soil522.peg.4913.
- 2 Sucrose + H2O => beta-D-fructofuranose + D-glucopyranose in the cytosol. MNXR139979_c, encoded by Soil522|Soil522.peg.2371 or Soil522|Soil522.peg.3302 or Soil522|Soil522.peg.2370 or Soil522|Soil522.peg.1432 or Soil522|Soil522.peg.5881 or Soil522|Soil522.peg.4913 or Soil522|Soil522.peg.1813.
- H2O + Raffinose => Melibiose + D-Fructose in the cytosol. MNXR138738_c, encoded by Soil522|Soil522.peg.1154 or Soil522|Soil522.peg.2370 or Soil522|Soil522.peg.3824.
- H2O + Raffinose => Melibiose + D-Fructose in the cytosol. MNXR139103_c, encoded by Soil522|Soil522.peg.509 or Soil522|Soil522.peg.836 or Soil522|Soil522.peg.3824 or Soil522|Soil522.peg.3784 or Soil522|Soil522.peg.484 or Soil522|Soil522.peg.3936 or Soil522|Soil522.peg.3302 or Soil522|Soil522.peg.2370 or Soil522|Soil522.peg.4913 or Soil522|Soil522.peg.835 or Soil522|Soil522.peg.3785 or Soil522|Soil522.peg.4245 or Soil522|Soil522.peg.5881 or Soil522|Soil522.peg.3786 or Soil522|Soil522.peg.3838 or Soil522|Soil522.peg.1432.
- Fe2+ + Protoporphyrin <=> 2 H+ + Heme in the cytosol. MNXR138966_c, encoded by Soil522|Soil522.peg.9.
- 2 Hydrogen peroxide + Fe-coproporphyrin III <=> 2 CO2 + 4 H2O + Heme in the cytosol. MNXR139885_c, encoded by Soil522|Soil522.peg.1749.
- H+ + ALCTT + NADPH <=> NADP+ + 2 3 Dihydroxy isovalerate in the cytosol. MNXR107913_c, encoded by Soil522|Soil522.peg.3917.
- 2 3 Dihydroxy isovalerate => H2O + 3-Methyl-2-oxobutanoate in the cytosol. MNXR106867_c, encoded by Soil522|Soil522.peg.521 or Soil522|Soil522.peg.3757.
- ATP + GDP => GTP + ADP in the cytosol. MNXR96119_c, encoded by Soil522|Soil522.peg.275.
- ATP + GDP => ppGpp + AMP in the cytosol. MNXR100088_c, encoded by Soil522|Soil522.peg.47 or Soil522|Soil522.peg.120.
- ppGpp + H2O => H+ + Diphosphate + GDP in the cytosol. MNXR103109_c, encoded by Soil522|Soil522.peg.3728.
- ATP + GTP => AMP + Guanosine 3'-diphosphate 5'-triphosphate in the cytosol. MNXR100457_c, encoded by Soil522|Soil522.peg.47 or Soil522|Soil522.peg.120.
- Guanosine 3'-diphosphate 5'-triphosphate + H2O => H+ + Diphosphate + GTP in the cytosol. MNXR100094_c, encoded by Soil522|Soil522.peg.3728.
- Guanosine 3'-diphosphate 5'-triphosphate + H2O => H+ + ppGpp + Phosphate in the cytosol. MNXR100099_c, encoded by Soil522|Soil522.peg.2593.
- a [2-oxoglutarate dehydrogenase E2 protein] N6-dihydrolipoyl-L-lysine + NAD+ <=> H+ + NADH + a [2-oxoglutarate dehydrogenase E2 protein] N6-lipoyl-L-lysine in the cytosol. MNXR122011_c, encoded by Soil522|Soil522.peg.192.
- an [apo BCAA dehydrogenase E2 protein] N6-dihydrolipoyl-L-lysine + NAD+ <=> H+ + NADH + an [apo BCAA dehydrogenase E2 protein] N6-lipoyl-L-lysine in the cytosol. MNXR122012_c, encoded by Soil522|Soil522.peg.194 or Soil522|Soil522.peg.192 or Soil522|Soil522.peg.193.
- UDP + ATP => UTP + ADP in the cytosol. MNXR101935_c, encoded by Soil522|Soil522.peg.275.
- 2 GTP => 2 Diphosphate + cyclic di-3',5'-guanylate in the cytosol. MNXR111638_c, encoded by Soil522|Soil522.peg.1568 or Soil522|Soil522.peg.2440 or Soil522|Soil522.peg.3625.
- H2O + cyclic di-3',5'-guanylate => H+ + 5-Phosphoguanylyl(3->5)guanosine in the cytosol. MNXR112477_c, encoded by Soil522|Soil522.peg.1660 or Soil522|Soil522.peg.2927 or Soil522|Soil522.peg.4595 or Soil522|Soil522.peg.4677 or Soil522|Soil522.peg.5295 or Soil522|Soil522.peg.5347.
- xylitol + NAD+ <=> H+ + NADH + D-Xylulose in the cytosol. MNXR105262_c, encoded by Soil522|Soil522.peg.457 or Soil522|Soil522.peg.1446.
- D-Xylose <=> D-Xylulose in the cytosol. MNXR132633_c, encoded by Soil522|Soil522.peg.5372.
- D-Xylopyranose <=> D-Xylulose in the cytosol. MNXR105253_c, encoded by Soil522|Soil522.peg.5372.
- 2 ATP => cyclic di-3',5'-adenylate + 2 Diphosphate in the cytosol. MNXR113698_c, encoded by Soil522|Soil522.peg.4573.
- cyclic di-3',5'-adenylate + H2O => H+ + 5'-O-phosphonoadenylyl-(3'→5')-adenosine in the cytosol. RXN-19814_c, encoded by Soil522|Soil522.peg.99.
- H2O + 5'-O-phosphonoadenylyl-(3'→5')-adenosine => H+ + 2 AMP in the cytosol. RXN-19815_c, encoded by Soil522|Soil522.peg.1086.
- AMP + GTP => GDP + ADP in the cytosol. MNXR95452_c, encoded by Soil522|Soil522.peg.4520.
- Sirohydrochlorin + Co2+ => 2 H+ + cobalt-sirohydrochlorin in the cytosol. MNXR109851_c, encoded by Soil522|Soil522.peg.3075.
- H+ + NADH + Enoylglutaryl-[acp] methyl ester => NAD+ + Glutaryl-[acp] methyl ester in the cytosol. MNXR116969_c, encoded by Soil522|Soil522.peg.1214.
- H+ + NADPH + Enoylglutaryl-[acp] methyl ester <=> NADP+ + Glutaryl-[acp] methyl ester in the cytosol. MNXR97906_c, encoded by Soil522|Soil522.peg.1214.
- H+ + NADH + Enoylpimeloyl-[acp] methyl ester => Pimeloyl-[acyl-carrier protein] methyl ester + NAD+ in the cytosol. MNXR116970_c, encoded by Soil522|Soil522.peg.1214.
- H+ + NADPH + Enoylpimeloyl-[acp] methyl ester <=> Pimeloyl-[acyl-carrier protein] methyl ester + NADP+ in the cytosol. MNXR97945_c, encoded by Soil522|Soil522.peg.1214.
- H+ + GTP + alpha-D-mannose 1-phosphate => Diphosphate + GDP-D-mannose in the cytosol. MNXR101375_c, encoded by Soil522|Soil522.peg.817 or Soil522|Soil522.peg.1881 or Soil522|Soil522.peg.2641 or Soil522|Soil522.peg.3587 or Soil522|Soil522.peg.4721.
- H2O + GDP-D-mannose => 2 H+ + GMP + D-Mannose 1-phosphate in the cytosol. MNXR138475_c, no gene assigned.
- H+ + GDP + D-Mannose 1-phosphate => GDP-D-mannose + Phosphate in the cytosol. MNXR138573_c, encoded by Soil522|Soil522.peg.4721 or Soil522|Soil522.peg.817.
- D-Mannose 1-phosphate <=> D-Mannose 6-phosphate in the cytosol. MNXR138640_c, encoded by Soil522|Soil522.peg.3314.
- H2O + D-Mannose 6-phosphate => D-Mannose + Phosphate in the cytosol. MNXR138622_c, encoded by Soil522|Soil522.peg.1978 or Soil522|Soil522.peg.5450.
- NADP+ + Pretyrosine => CO2 + NADPH + L-Tyrosine in the cytosol. MNXR106659_c, encoded by Soil522|Soil522.peg.288.
- all-trans-retinol + NADP+ <=> H+ + all-trans-retinal + NADPH in the cytosol. MNXR103440_c, encoded by Soil522|Soil522.peg.4122 or Soil522|Soil522.peg.6017.
- all-trans-retinol + NAD+ <=> H+ + NADH + all-trans-retinal in the cytosol. MNXR103439_c, encoded by Soil522|Soil522.peg.1446 or Soil522|Soil522.peg.5400 or Soil522|Soil522.peg.4900 or Soil522|Soil522.peg.4120 or Soil522|Soil522.peg.4903.
- 2 H+ + 2 Hydrogen peroxide + Fe-coproporphyrin III => 2 CO2 + 4 H2O + Protoheme in the cytosol. MNXR120970_c, encoded by Soil522|Soil522.peg.1749.
- L-3-HYDROXYACYL-COA + NAD+ <=> H+ + NADH + 3-KETOACYL-COA in the cytosol. MNXR100551_c, encoded by Soil522|Soil522.peg.3851.
- 2 Cellobiose + H2O => 2 D-glucopyranose in the cytosol. MNXR140180_c, encoded by Soil522|Soil522.peg.1516 or Soil522|Soil522.peg.5748 or Soil522|Soil522.peg.4350 or Soil522|Soil522.peg.4146 or Soil522|Soil522.peg.558 or Soil522|Soil522.peg.1763.
- NADPH + NAD+ => NADH + NADP+ in the cytosol. MNXR101898_c, encoded by Soil522|Soil522.peg.2005 or Soil522|Soil522.peg.192.
- H+ + Pretyrosine => CO2 + H2O + L-Phenylalanine in the cytosol. MNXR95958_c, encoded by Soil522|Soil522.peg.2514.
- CoA + ATP + Propionate => Diphosphate + AMP + Propanoyl-CoA in the cytosol. MNXR106753_c, encoded by Soil522|Soil522.peg.4859.
- CoA + Benzoate + ATP => Diphosphate + AMP + Benzoyl-CoA in the cytosol. MNXR96223_c, encoded by Soil522|Soil522.peg.4859 or Soil522|Soil522.peg.3848.
- NADP+ + xylitol <=> H+ + D-Xylopyranose + NADPH in the cytosol. MNXR105261_c, encoded by Soil522|Soil522.peg.5811 or Soil522|Soil522.peg.2798.
- D-Xylopyranose + NAD+ => H+ + NADH + D-xylono-1,5-lactone in the cytosol. MNXR115812_c, encoded by Soil522|Soil522.peg.2745.
- D-Xylopyranose + NADP+ <=> H+ + D-xylono-1,5-lactone + NADPH in the cytosol. MNXR105257_c, encoded by Soil522|Soil522.peg.2745.
- H+ + Glucuronate + NADPH => L-gulonate + NADP+ in the cytosol. MNXR115924_c, encoded by Soil522|Soil522.peg.5811 or Soil522|Soil522.peg.2798.
- L-gulonate + NAD+ => H+ + NADH + 2 D-Fructuronate in the cytosol. MNXR114163_c, encoded by Soil522|Soil522.peg.5400.
- propan-2-ol + NADP+ <=> H+ + acetone + NADPH in the cytosol. MNXR95712_c, encoded by Soil522|Soil522.peg.1446.
- propan-2-ol + NAD+ <=> H+ + NADH + acetone in the cytosol. MNXR114023_c, encoded by Soil522|Soil522.peg.1446 or Soil522|Soil522.peg.3690.
- alpha-D-mannose 1-phosphate <=> CPD-15979 in the cytosol. MNXR101729_c, encoded by Soil522|Soil522.peg.3314 or Soil522|Soil522.peg.4888.
- n 1-4-alpha-D-Glucan => n Starch in the cytosol. MNXR122009_c, encoded by Soil522|Soil522.peg.126.
- 2 R 3 Hydroxybutanoyl acyl carrier protein => H2O + Crotonyl-ACPs in the cytosol. MNXR115599_c, encoded by Soil522|Soil522.peg.3313.
- H+ + NADH + Crotonyl-ACPs => 2 Butyryl ACP + NAD+ in the cytosol. MNXR122929_c, encoded by Soil522|Soil522.peg.1214 or Soil522|Soil522.peg.2773.
- H2O + O2 + 1,5-Diaminopentane => 2 Ammonium + Hydrogen peroxide + 5-aminopentanal in the cytosol. MNXR110497_c, encoded by Soil522|Soil522.peg.4983.
- FADH2 + O2 => H+ + H2O + FAD in the cytosol. MNXR112937_c, encoded by Soil522|Soil522.peg.2876.
- 2 H+ + NADH + FAD => FADH2 + NAD+ in the cytosol. MNXR99215_c, encoded by Soil522|Soil522.peg.2876.
- NAD+ + (R,S)-2,3-butanediol <=> H+ + NADH + (S)-acetoin in the cytosol. MNXR113840_c, encoded by Soil522|Soil522.peg.1446.
- NAD+ + (R,S)-2,3-butanediol <=> H+ + NADH + R Acetoin in the cytosol. MNXR113841_c, encoded by Soil522|Soil522.peg.1006 or Soil522|Soil522.peg.291 or Soil522|Soil522.peg.1106 or Soil522|Soil522.peg.4744 or Soil522|Soil522.peg.5344 or Soil522|Soil522.peg.742 or Soil522|Soil522.peg.2741 or Soil522|Soil522.peg.4716 or Soil522|Soil522.peg.3097.
- R Acetoin + NAD+ => H+ + NADH + Diacetyl in the cytosol. MNXR95419_c, encoded by Soil522|Soil522.peg.5344.
- H+ + NADH + Diacetyl => (S)-acetoin + NAD+ in the cytosol. MNXR112524_c, encoded by Soil522|Soil522.peg.1006 or Soil522|Soil522.peg.291 or Soil522|Soil522.peg.1106 or Soil522|Soil522.peg.4744 or Soil522|Soil522.peg.5344 or Soil522|Soil522.peg.742 or Soil522|Soil522.peg.2741 or Soil522|Soil522.peg.4716 or Soil522|Soil522.peg.3097.
- NADP+ + R Acetoin => H+ + Diacetyl + NADPH in the cytosol. MNXR95421_c, encoded by Soil522|Soil522.peg.5344.
- AMP + Phosphate => Adenine + alpha-D-ribose 1,5-bisphosphate in the cytosol. MNXR114151_c, encoded by Soil522|Soil522.peg.209.
- CMP + Phosphate => Cytosine + alpha-D-ribose 1,5-bisphosphate in the cytosol. MNXR114152_c, encoded by Soil522|Soil522.peg.209.
- cyclobis-(1rarr6)-alpha-nigerosyl + H2O => alpha-isomaltosyl-(1rarr3)-isomaltose in the cytosol. MNXR121441_c, encoded by Soil522|Soil522.peg.1813 or Soil522|Soil522.peg.447.
- alpha-isomaltosyl-(1rarr3)-isomaltose + H2O <=> 2 Isomaltose in the cytosol. R11790_c, encoded by Soil522|Soil522.peg.1813 or Soil522|Soil522.peg.447.
- cyclobis-(1rarr6)-alpha-nigerosyl + 2 H2O <=> 2 Isomaltose in the cytosol. R11788_c, encoded by Soil522|Soil522.peg.1813 or Soil522|Soil522.peg.447.
- 17beta-estradiol + NAD+ <=> H+ + NADH + estrone in the cytosol. MNXR100722_c, encoded by Soil522|Soil522.peg.291.
- 17beta-estradiol + NADP+ <=> H+ + estrone + NADPH in the cytosol. MNXR100715_c, encoded by Soil522|Soil522.peg.291.
- H+ + NADH + phylloquinone <=> phylloquinol + NAD+ in the cytosol. MNXR108448_c, encoded by Soil522|Soil522.peg.2380 or Soil522|Soil522.peg.2536.
- 2 H+ + 2,4,6-trinitrotoluene + 2 NADPH <=> 4-hydroxylamino-2,6-dinitrotoluene + H2O + 2 NADP+ in the cytosol. MNXR139578_c, encoded by Soil522|Soil522.peg.5821 or Soil522|Soil522.peg.3461 or Soil522|Soil522.peg.3457.
- 2 H+ + 2 NADH + 2,4,6-trinitrotoluene <=> 4-hydroxylamino-2,6-dinitrotoluene + H2O + 2 NAD+ in the cytosol. MNXR139579_c, encoded by Soil522|Soil522.peg.5821 or Soil522|Soil522.peg.3461 or Soil522|Soil522.peg.3457.
- xylitol + NAD+ <=> H+ + NADH + D-Xylose in the cytosol. MNXR132760_c, encoded by Soil522|Soil522.peg.5811 or Soil522|Soil522.peg.2798.
- dihomocitrate <=> (-)threo-iso(homo)2citrate in the cytosol. MNXR113736_c, encoded by Soil522|Soil522.peg.347.
- H2O + cis-(Homo)2-aconitate <=> (-)threo-iso(homo)2citrate in the cytosol. MNXR96661_c, encoded by Soil522|Soil522.peg.347.
- dihomocitrate <=> H2O + cis-(Homo)2-aconitate in the cytosol. MNXR104018_c, encoded by Soil522|Soil522.peg.347.
- trihomocitrate <=> (-)threo-iso(homo)3citrate in the cytosol. MNXR113737_c, encoded by Soil522|Soil522.peg.347.
- H2O + cis-(Homo)3-aconitate <=> (-)threo-iso(homo)3citrate in the cytosol. MNXR113738_c, encoded by Soil522|Soil522.peg.347.
- trihomocitrate <=> H2O + cis-(Homo)3-aconitate in the cytosol. MNXR104019_c, encoded by Soil522|Soil522.peg.347.
- (4R)-(-)-ipsdienol + NAD+ <=> H+ + NADH + ipsdienone in the cytosol. MNXR114229_c, encoded by Soil522|Soil522.peg.4850.
- (4R)-(-)-ipsdienol + NADP+ <=> H+ + ipsdienone + NADPH in the cytosol. MNXR114230_c, encoded by Soil522|Soil522.peg.4850.
- alpha-D-Ribose 1,2-cyclic phosphate 5-phosphate + H2O => D-Ribose 2,5-bisphosphate in the cytosol. MNXR114278_c, encoded by Soil522|Soil522.peg.947.
- D-Ribose 2,5-bisphosphate + H2O => Phosphate + 3 ribose 5 phosphate in the cytosol. MNXR114279_c, encoded by Soil522|Soil522.peg.947.
- (8S)-3',8-Cyclo-7,8-dihydroguanosine 5'-triphosphate + H2O <=> Diphosphate + cyclic pyranopterin monophosphate hydrate in the cytosol. MNXR121181_c, encoded by Soil522|Soil522.peg.1587 or Soil522|Soil522.peg.4032.
- 17-(4-Hydroxyphenyl)heptadecanoate + ATP <=> Diphosphate + 17-(4-Hydroxyphenyl)heptadecanoyl adenylate in the cytosol. MNXR114830_c, encoded by Soil522|Soil522.peg.4689.
- 19-(4-Hydroxyphenyl)nonadecanoate + ATP <=> Diphosphate + 19-(4-Hydroxyphenyl)nonadecanoyl adenylate in the cytosol. MNXR114831_c, encoded by Soil522|Soil522.peg.4689.
- ATP + Pyridinium-3,5-biscarboxylic acid mononucleotide <=> Diphosphate + 5-Carboxy-1-(5-O-phospho-beta-D-ribofuranosyl)pyridin-1-ium-3-carbonyl adenylate in the cytosol. R12059_c, encoded by Soil522|Soil522.peg.2700.
- [Protein]-L-cysteine + 5-Carboxy-1-(5-O-phospho-beta-D-ribofuranosyl)pyridin-1-ium-3-carbonyl adenylate <=> AMP + [Protein]-S-[5-carboxy-1-(5-O-phosphono-beta-D-ribofuranosyl)pyridin-1-ium-3-carbonyl]-L-cysteine in the cytosol. R12060_c, encoded by Soil522|Soil522.peg.2700.
- [Protein]-S-[5-carboxy-1-(5-O-phosphono-beta-D-ribofuranosyl)pyridin-1-ium-3-carbonyl]-L-cysteine <=> [Protein]-dehydroalanine + Pyridinium-3-carboxy-5-thiocarboxylic acid mononucleotide in the cytosol. R12061_c, encoded by Soil522|Soil522.peg.2700.
- ATP + [Protein]-L-cysteine + Pyridinium-3,5-biscarboxylic acid mononucleotide <=> Diphosphate + AMP + [Protein]-dehydroalanine + Pyridinium-3-carboxy-5-thiocarboxylic acid mononucleotide in the cytosol. R12062_c, encoded by Soil522|Soil522.peg.2700.
- H+ + NADH + (6E)-8-oxogeranial <=> cis-trans-Nepetalactol + NAD+ in the cytosol. R12174_c, encoded by Soil522|Soil522.peg.4850.
- H+ + (6E)-8-oxogeranial + NADPH <=> cis-trans-Nepetalactol + NADP+ in the cytosol. R12175_c, encoded by Soil522|Soil522.peg.4850.
- H2O + Pyridoxine 5'-phosphate => Pyridoxine + Phosphate in the cytosol. MNXR102440_c, encoded by Soil522|Soil522.peg.2097 or Soil522|Soil522.peg.3495.
- ATP + Pyridoxine => H+ + Pyridoxine 5'-phosphate + ADP in the cytosol. MNXR103362_c, no gene assigned.
- NADH + 2 Rubredoxin oxidized => H+ + 2 Rubredoxin reduced + NAD+ in the cytosol. MNXR103444_c, encoded by Soil522|Soil522.peg.741.
- 4 H+ + 4 Rubredoxin reduced + O2 => 4 Rubredoxin oxidized + 2 H2O in the cytosol. MNXR104082_c, no gene assigned.
- H+ + NADH + Butanal <=> n Butanol + NAD+ in the cytosol. MNXR95728_c, encoded by Soil522|Soil522.peg.2799.
- n Butanol + NADP+ <=> H+ + Butanal + NADPH in the cytosol. MNXR95729_c, encoded by Soil522|Soil522.peg.4716 or Soil522|Soil522.peg.5344.
- H2O + 4 Phosphonooxy threonine => 4 Hydroxy L threonine + Phosphate in the cytosol. MNXR95024_c, encoded by Soil522|Soil522.peg.2924.
- 4 Hydroxy L threonine + ATP => H+ + ADP + 4 Phosphonooxy threonine in the cytosol. MNXR95023_c, encoded by Soil522|Soil522.peg.2515.
- NADP+ + dTDP-beta-L-rhamnose <=> H+ + dTDP 4 oxo L rhamnose + NADPH in the cytosol. MNXR104760_c, encoded by Soil522|Soil522.peg.1874.
- NADP+ + dTDP-L-pneumose <=> H+ + dTDP 4 oxo L rhamnose + NADPH in the cytosol. MNXR107719_c, encoded by Soil522|Soil522.peg.2706.
- H+ + NADH + dTDP 4 oxo L rhamnose => dTDP-L-pneumose + NAD+ in the cytosol. MNXR113555_c, encoded by Soil522|Soil522.peg.2706.
- dTDP-L-pneumose <=> dTDP-beta-L-rhamnose in the cytosol. MNXR113636_c, encoded by Soil522|Soil522.peg.4071 or Soil522|Soil522.peg.1559.
- testosterone + NAD+ <=> H+ + NADH + androst-4-ene-3,17-dione in the cytosol. MNXR107197_c, encoded by Soil522|Soil522.peg.291.
- H+ + androst-4-ene-3,17-dione + NADPH => testosterone + NADP+ in the cytosol. MNXR107199_c, encoded by Soil522|Soil522.peg.291.